Model Exported from COBRA Toolbox (emilpaulitz/PCM): MetaCyc:mevalonate pathway I (eukaryotes and bacteria)
Organism: Arabidopsis thaliana
3 reactions and 10 genes.

- [PR0101] Isopentenyl_diphosphate ⇌ Dimethylallyl_diphosphate in the chloroplast. isopentenyl-diphosphate Delta3-Delta2-isomerase (EC 5.3.3.2), encoded by IPP2 or IPP1 or lcl_NC_003074.8_prot_NP_001325698.1_385 or lcl_NC_003074.8_prot_NP_186927.1_384 or lcl_NC_003076.8_prot_NP_197148.3_2797.
- 2 [FA0705] CoA 2:0 [Acetyl coenzyme A] + 4 H+, proton ⇌ CoA + Acetoacetyl-CoA in the chloroplast. acetyl-CoA:acetyl-CoA C-acetyltransferase (EC 2.3.1.16, 2.3.1.9), encoded by lcl_NC_003076.8_prot_NP_568694.2_7301 or lcl_NC_003076.8_prot_NP_851154.1_7302. Evidence and GPR from Uniprot or BRENDA
- H2O, water + [FA0705] CoA 2:0 [Acetyl coenzyme A] + Acetoacetyl-CoA → CoA + (S)-3-Hydroxy-3-methylglutaryl-CoA in the chloroplast. acetyl-CoA:acetoacetyl-CoA C-acetyltransferase (thioester-hydrolysing, carboxymethyl-forming) (EC 2.3.3.10), encoded by Potri.003G120300 or Potri.001G111700 or Potri.003G120400. Evidence and GPR from Uniprot or BRENDA

Genes: IPP2, IPP1, lcl_NC_003074.8_prot_NP_001325698.1_385, lcl_NC_003074.8_prot_NP_186927.1_384, lcl_NC_003076.8_prot_NP_197148.3_2797, lcl_NC_003076.8_prot_NP_568694.2_7301, lcl_NC_003076.8_prot_NP_851154.1_7302, Potri.003G120300, Potri.001G111700, Potri.003G120400